# Cardiolipin Biosynthesis CL(i-13:0/i-21:0/i-18:0/a-25:0) (SMP0060061, PW061007)

Organism: Homo sapiens
Category: Disease

## Summary
Cardiolipin (CL) is an important component of the inner mitochondrial membrane where it constitutes about 20% of the total lipid composition. It is essential for the optimal function of numerous enzymes that are involved in mitochondrial energy metabolism. (Wikipedia) Cardiolipin biosynthesis occurs mainly in the mitochondria, but there also exists an alternative synthesis route for CDP-diacylglycerol that takes place in the endoplasmic reticulum. This second route may supplement this pathway. All membrane-localized enzymes are coloured dark green in the image. First, dihydroxyacetone phosphate (or glycerone phosphate) from glycolysis is used by the cytosolic enzyme glycerol-3-phosphate dehydrogenase [NAD(+)] to synthesize sn-glycerol 3-phosphate. Second, the mitochondrial outer membrane enzyme glycerol-3-phosphate acyltransferase esterifies an acyl-group to the sn-1 position of sn-glycerol 3-phosphate to form 1-acyl-sn-glycerol 3-phosphate (lysophosphatidic acid or LPA). Third, the enzyme 1-acyl-sn-glycerol-3-phosphate acyltransferase converts LPA into phosphatidic acid (PA or 1,2-diacyl-sn-glycerol 3-phosphate) by esterifying an acyl-group to the sn-2 position of the glycerol backbone. PA is then transferred to the inner mitochondrial membrane to continue cardiolipin synthesis. Fourth, magnesium-dependent phosphatidate cytidylyltransferase catalyzes the conversion of PA into CDP-diacylglycerol. Fifth, CDP-diacylglycerol--glycerol-3-phosphate 3-phosphatidyltransferase synthesizes phosphatidylglycerophosphate (PGP). Sixth, phosphatidylglycerophosphatase and protein-tyrosine phosphatase dephosphorylates PGP to form phosphatidylglycerol (PG). Last, cardiolipin synthase catalyzes the synthesis of cardiolipin by transferring a phosphatidyl group from a second CDP-diacylglycerol to PG. It requires a divalent metal cation cofactor. Newly synthesized cardiolipins undergo remodeling, a process carried out by the enzyme tafazzin. A mutated tafazzin gene disrupts this post-synthetic remodeling and causes Barth syndrome (BTHS), an X-linked human disease (PMID: 16973164). BTHS patients seem to lack acyl specificity and consequently, many potential cardiolipin species can exist (PMID: 16226238).

## Reactions and transport
1. NADH + Dihydroxyacetone phosphate + Hydrogen Ion => NAD + Glycerol 3-phosphate; enzyme: Glycerol-3-phosphate dehydrogenase [NAD(+)], cytoplasmic (GPD1)
2. Isotridecanoyl-CoA + Glycerol 3-phosphate => Coenzyme A + LPA(i-13:0/0:0); enzyme: Glycerol-3-phosphate acyltransferase 1, mitochondrial (GPAM)
3. LPA(i-13:0/0:0) + Isoheneicosanoyl-CoA => Coenzyme A + PA(i-13:0/i-21:0); enzyme: 1-acyl-sn-glycerol-3-phosphate acyltransferase epsilon (AGPAT5)
4. Cytidine triphosphate + PA(i-13:0/i-21:0) => CDP-DG(i-13:0/i-21:0) + Pyrophosphate; enzyme: Phosphatidate cytidylyltransferase 2 (CDS2); EC 2.7.7.41
5. CDP-DG(i-13:0/i-21:0) + Glycerol 3-phosphate => Cytidine monophosphate + PGP(i-13:0/i-21:0); enzyme: CDP-diacylglycerol--glycerol-3-phosphate 3-phosphatidyltransferase, mitochondrial (PGS1); EC 2.7.8.5
6. PGP(i-13:0/i-21:0) + Water => PG(i-13:0/i-21:0) + Phosphate; enzyme: Phosphatidylglycerophosphatase and protein-tyrosine phosphatase 1 (PTPMT1)
7. CDP-DG(i-18:0/a-25:0) + PG(i-13:0/i-21:0) => Cytidine monophosphate + CL(i-13:0/i-21:0/i-18:0/a-25:0); enzyme: Cardiolipin synthase (CRLS1)

## Linked pathways
Glycolysis via Dihydroxyacetone phosphate

## Proteins
Phosphatidate cytidylyltransferase 2 (CDS2, O95674); Cardiolipin synthase (CRLS1, Q9UJA2); CDP-diacylglycerol--glycerol-3-phosphate 3-phosphatidyltransferase, mitochondrial (PGS1, Q32NB8); Glycerol-3-phosphate acyltransferase 1, mitochondrial (GPAM, Q9HCL2); Glycerol-3-phosphate dehydrogenase [NAD(+)], cytoplasmic (GPD1, P21695); Phosphatidylglycerophosphatase and protein-tyrosine phosphatase 1 (PTPMT1, Q8WUK0); 1-acyl-sn-glycerol-3-phosphate acyltransferase epsilon (AGPAT5, Q9NUQ2)

## Metabolites
CDP-DG(i-13:0/i-21:0); CDP-DG(i-18:0/a-25:0); CL(i-13:0/i-21:0/i-18:0/a-25:0); Coenzyme A; Cytidine monophosphate; Cytidine triphosphate; Dihydroxyacetone phosphate; Glycerol 3-phosphate; Hydrogen Ion; Isoheneicosanoyl-CoA; Isotridecanoyl-CoA; LPA(i-13:0/0:0); NAD; NADH; PA(i-13:0/i-21:0); PG(i-13:0/i-21:0); PGP(i-13:0/i-21:0); Phosphate; Pyrophosphate; Water

## References
PMID 16678169, PMID 21173190, PMID 22409430, PMID 18238778, PMID 16460752, PMID 24549054, PMID 7772607, PMID 14702039, PMID 17974005